One subsystem of AGORA2 Blautia sp YL58, a genome-scale metabolic model of Blautia sp YL58, version 2.01: 10 reactions and 16 genes.

- H2O + 1D-myo-inositol 1-phosphate(2-) → myo-inositol + phosphate in the cytosol. Myo-Inositol 1-Phosphatase (EC 3.1.3.25), encoded by A4V09_RS19150 or A4V09_RS18895. Rhea 27673; KEGG R01185; MetaNetX MNXR101570.
- myo-inositol + NAD+ → 2-Inosose + H+ + NADH in the cytosol. inositol 2 dehydrogenase (EC 1.1.1.18), encoded by A4V09_RS21445 or A4V09_RS01960 or A4V09_RS23715 or A4V09_RS15510 or A4V09_RS02110 or A4V09_RS15490 or A4V09_RS01425. MetaNetX MNXR3109.
- 2-Inosose → D-2,3-Diketo 4-deoxy-epi-inositol + H2O in the cytosol. 2-Inosose dehydratase (EC 4.2.1.44), encoded by A4V09_RS23760 or A4V09_RS15515 or A4V09_RS01440. MetaNetX MNXR73960.
- D-2,3-Diketo 4-deoxy-epi-inositol + H2O → 2-deoxy-5-keto-D-gluconic acid + H+ in the cytosol. D-2,3-Diketo 4-deoxy-epi-inositol dehydratase (EC 3.7.1), encoded by A4V09_RS23685. MetaNetX MNXR87216.
- 5-Deoxy glucuronic acid ⇌ 2-deoxy-5-keto-D-gluconic acid in the cytosol. 5-deoxy-glucuronate isomerase (EC 5.3.1.-) (EC 5.3.1.30), encoded by A4V09_RS23690. MetaNetX MNXR18179.
- ATP + 2-deoxy-5-keto-D-gluconic acid → ADP + 6-phosphonato-5-dehydro-2-deoxy-D-gluconate(3-) + H+ in the cytosol. 2-Deoxy-5-Keto-D-gluconate kinase (EC 2.7.1.92), encoded by A4V09_RS23680 and A4V09_RS23690. MetaNetX MNXR8291.
- 6-phosphonato-5-dehydro-2-deoxy-D-gluconate(3-) → Dihydroxyacetone phosphate + 3-oxopropanoate in the cytosol. 2-Deoxy-5-keto-D-gluconate 6-phosphate aldolase (EC 4.1.2.29), encoded by A4V09_RS23775. MetaNetX MNXR7164.
- D-2,3-Diketo 4-deoxy-epi-inositol + H2O → 5-Deoxy glucuronic acid + H+ in the cytosol. D-2,3-Dikety 4-deoxy-epi-inisitol dehydratase (EC 3.7.1.22), encoded by A4V09_RS23685. MetaNetX MNXR75503.
- H2O + 1D-myo-inositol 3-phosphate(2-) → myo-inositol + phosphate in the cytosol. Myo-Inositol 3-Phosphatase (EC 3.1.3.25), encoded by A4V09_RS19150 or A4V09_RS18895. Rhea 30742; KEGG R01187; MetaNetX MNXR101574.
- H2O + 1D-myo-inositol 4-phosphate(2-) → myo-inositol + phosphate in the cytosol. Myo-Inositol 4-Phosphatase (EC 3.1.3.25), encoded by A4V09_RS19150 or A4V09_RS18895. Rhea 30738; KEGG R01186; MetaNetX MNXR101579.

Genes: A4V09_RS23760, A4V09_RS15515, A4V09_RS01440, A4V09_RS23690, A4V09_RS23680, A4V09_RS23775, A4V09_RS23685, A4V09_RS21445, A4V09_RS01960, A4V09_RS23715, A4V09_RS15510, A4V09_RS02110, A4V09_RS15490, A4V09_RS01425, A4V09_RS19150, A4V09_RS18895

Subsystem: Inositol phosphate metabolism